AGORA2 Cutibacterium acnes HL087PA2: Cell wall biosynthesis
Organism: Cutibacterium acnes HL087PA2
52 reactions and 28 genes.

- dTDP-4-amino-4,6-dideoxy-D-galactose ⇌ dTDP-3-oxo-4,6-dideoxy-D-glucose + Ammonium in the cytosol. dTDP-4-amino-4,6-dideoxy-D-glucose ammonia-lyase(dTDP-3-oxo-4,6-dideoxy-D-glucose-forming), encoded by HMPREF9580_RS12375.
- CMP + 2 H+ + Plasmenylethanolamine ⇌ 1-Alkenyl-2-acylglycerol + CDP-ethanolamine(1-) in the cytosol. R07384, encoded by HMPREF9580_RS06495 or WP_002513927.1.
- N-Acetyl-beta-D-mannosaminyl-1,4-N-acetyl-D- glucosaminyldiphosphoundecaprenol + 45 CDPglycerol ⇌ 45 CMP + 45 H+ + Prenol-45n teichoic acid in the cytosol. CDP-glycerol polyglycerophosphate glycerophosphotransferase, no gene assigned.
- 45 D-alanine + 45 ATP + Prenol-45n teichoic acid → 45 AMP + 45 H2O + 45 Diphosphate + Prenol-45n teichoic acid-alanine substituted in the cytosol. D-alanine-polyphosphoribitol ligase, no gene assigned.
- Peptidoglycan polymer (n-1 subunits) + Prenol-45n teichoic acid-alanine substituted ⇌ glycerol teichoic acid (n=45), linked, D-ala substituted + Undecaprenyl phosphate in the cytosol. Teichoic acid D-alanine substituted export, no gene assigned.
- UDP-N-acetyl-alpha-D-glucosamine(2-) + Undecaprenyl phosphate → UMP + Undecaprenyl diphospho N-acetyl-glucosamine in the cytosol. UDP-N-acetylglucosamine:undecaprenylphosphate N-acetylglucosamine -1-phosphate transferase (EC 2.7.8.33), encoded by HMPREF9580_RS04155.
- H2O + 30 UDP-N-acetyl-D-galactosamine(2-) + 30 UDPglucose ⇌ minor teichoic acid (acetylgalactosamine glucose phosphate, n=30) + 30 UDP + 30 UMP in the cytosol. Minor teichoic acid synthesis (n=30), no gene assigned.
- UDP-N-acetylmuramoyl-L-alanyl-gamma-D-glutamyl-L-lysyl-D-alanyl-D-alanine + Undecaprenyl phosphate → Undecaprenyl-diphospho-N-acetylmuramoyl-L-alanyl-gamma-D-glutamyl-L-lysyl-D-alanyl-D-alanine + UMP in the cytosol. phospho-N-acetylmuramoyl-pentapeptide-transferase (gamma-glutamate) (EC 2.7.8.13), encoded by HMPREF9580_RS06495 or WP_002513927.1.
- Undecaprenyl-diphospho-N-acetylmuramoyl-L-alanyl-gamma-D-glutamyl-L-lysyl-D-alanyl-D-alanine + UDP-N-acetyl-alpha-D-glucosamine(2-) → H+ + Undecaprenyl-diphospho-N-acetylmuramoyl-(N-acetylglucosamine)-L-alanyl-gamma-D-glutamyl-L-lysyl-D-alanyl-D-alanine + UDP in the cytosol. UDP-N-acetylglucosamine-N-acetylmuramyl-(pentapeptide)pyrophosphoryl-undecaprenol N-acetylglucosamine transferase (EC 2.4.1.227), encoded by (HMPREF9580_RS06480 or WP_002515244.1) or WP_002541567.1.
- ATP + Ammonium + Undecaprenyl-diphospho-N-acetylmuramoyl-(N-acetylglucosamine)-L-alanyl-gamma-D-glutamyl-L-lysyl-D-alanyl-D-alanine → ADP + H+ + phosphate + Undecaprenyl-diphospho-N-acetylmuramoyl-(N-acetylglucosamine)-L-alanyl-D-isoglutaminyl-L-lysyl-D-alanyl-D-alanine in the cytosol. glutamine synthetase (uaaGgla) (EC 6.3.1.2), encoded by HMPREF9580_RS08130 or HMPREF9580_RS08165.
- Undecaprenyl phosphate + UDP-N-acetylmuramoyl-L-alanyl-D-glutamyl-meso-2,6-diaminopimeloyl-D-alanyl-D-alanine → Undecaprenyl-diphospho-N-acetylmuramoyl-L-alanyl-D-glutamyl-meso-2,6-diaminopimeloyl-D-alanyl-D-alanine + UMP in the cytosol. phospho-N-acetylmuramoyl-pentapeptide-transferase (meso-2,6-diaminopimelate) (EC 2.7.8.13), encoded by HMPREF9580_RS06495 or WP_002513927.1.
- UDP-N-acetyl-alpha-D-glucosamine(2-) + Undecaprenyl-diphospho-N-acetylmuramoyl-L-alanyl-D-glutamyl-meso-2,6-diaminopimeloyl-D-alanyl-D-alanine → H+ + Undecaprenyl-diphospho-N-acetylmuramoyl-(N-acetylglucosamine)-L-ala-D-glu-meso-2,6-diaminopimeloyl-D-ala-D-ala + UDP in the cytosol. UDP-N-acetylglucosamine-N-acetylmuramyl-(pentapeptide)pyrophosphoryl-undecaprenol N-acetylglucosamine transferase (EC 2.4.1.227), encoded by (WP_002515244.1 or HMPREF9580_RS06480) or WP_002541567.1.
- ATP + Ammonium + Undecaprenyl-diphospho-N-acetylmuramoyl-(N-acetylglucosamine)-L-ala-D-glu-meso-2,6-diaminopimeloyl-D-ala-D-ala → ADP + H+ + phosphate + Undecaprenyl-diphospho-N-acetylmuramoyl-(N-acetylglucosamine)-L-alanyl-D-glutaminyl-meso-2,6-diaminopimeloyl-D-alanyl-D-alanine in the cytosol. glutamine synthetase (uaagmda) (EC 6.3.1.2), encoded by HMPREF9580_RS08130 or HMPREF9580_RS08165.
- Peptidoglycan polymer (n-1 subunits) + H+ + Undecaprenyl-diphospho-N-acetylmuramoyl-(N-acetylglucosamine)-L-ala-D-glu-meso-2,6-diaminopimeloyl-D-ala-D-ala → Peptidoglycan polymer (n subunits) + CO2 + Undecaprenyl diphosphate in the cytosol. Peptidoglycan subunit synthesis, encoded by HMPREF9580_RS02420 or HMPREF9580_RS09425 or HMPREF9580_RS02415.
- H2O + Undecaprenyl diphosphate → H+ + phosphate + Undecaprenyl phosphate in the cytosol. undecaprenyl-diphosphatase (EC 3.6.1.27), encoded by HMPREF9580_RS10090 or WP_002516473.1.
- Peptidoglycan polymer (n-1 subunits) + Prenol-45n teichoic acid-glucose substituted ⇌ glycerol teichoic acid (n=45), linked, glucose substituted + Undecaprenyl phosphate in the cytosol. Teichoic acid glucose substituted export, no gene assigned.
- Peptidoglycan polymer (n-1 subunits) + Prenol-45n teichoic acid ⇌ glycerol teichoic acid (n=45), linked, unsubstituted + Undecaprenyl phosphate in the cytosol. Teichoic acid unsubstituted export, no gene assigned.
- Prenol-45n teichoic acid + 45 UDPglucose ⇌ 45 H+ + Prenol-45n teichoic acid-glucose substituted + 45 UDP in the cytosol. Polyglycerol-phosphate alpha-glucosyltransferase, no gene assigned.
- Ethanolamine → Acetaldehyde + Ammonium in the cytosol. Ethanolamine ammonia-lyase (EC 4.3.1.7), encoded by WP_002541488.1 or HMPREF9580_RS08735.
- Acetyl-CoA + D-Glucosamine 1-phosphate → N-Acetyl-D-glucosamine 1-phosphate + CoA + H+ in the cytosol. glucosamine-1-phosphate N-acetyltransferase (EC 2.3.1.157), encoded by 765082.3.1158_5_4.peg or 765082.3.2307_5_4.peg.
- ATP + Ammonium + Undecaprenyl-diphospho-N-acetylmuramoyl-(N-acetylglucosamine)-L-alanyl-D-glutamyl-L-lysyl-D-alanyl-D-alanine → ADP + H+ + phosphate + Undecaprenyl-diphospho-N-acetylmuramoyl-(N-acetylglucosamine)-L-alanyl-D-glutaminyl-L-lysyl-D-alanyl-D-alanine in the cytosol. glutamine synthetase (uaaAgld) (EC 6.3.1.2), encoded by HMPREF9580_RS08130 or HMPREF9580_RS08165.
- 1,2-Diisoheptadecanoyl-sn-glycerol + UDPglucose ⇌ H+ + Monoglucosyl-1,2 diisoheptadecanoylglycerol + UDP in the cytosol. isoheptadecanoyl-UDP-glucosyltransferase (monoglucosyl), no gene assigned.
- Monoglucosyl-1,2 diisoheptadecanoylglycerol + UDPglucose ⇌ Diglucosyl-1,2 diisoheptadecanoylglycerol + H+ + UDP in the cytosol. isoheptadecanoyl-UDP-glucosyltransferase (diglucosyl), no gene assigned.
- 24 CDPglycerol + Diglucosyl-1,2 diisoheptadecanoylglycerol ⇌ 24 CMP + 24 H+ + Isoheptadecanoyllipoteichoic acid (n=24), linked, unsubstituted in the cytosol. isoheptadecanoyl-lipoteichoic acid synthesis (n=24), linked, unsubstituted (EC 2.7.8.12), no gene assigned.
- Isoheptadecanoyllipoteichoic acid (n=24), linked, unsubstituted + 24 UDPglucose ⇌ 24 H+ + Isoheptadecanoyllipoteichoic acid (n=24), linked, glucose substituted + 24 UDP in the cytosol. Isoheptadecanoyl-lipoteichoic acid synthesis n=24 linked glucose substituted, no gene assigned.
- 24 D-alanine + 24 ATP + Isoheptadecanoyllipoteichoic acid (n=24), linked, unsubstituted → 24 AMP + 24 H2O + Isoheptadecanoyllipoteichoic acid (n=24), linked, D-alanine substituted + 24 Diphosphate in the cytosol. Isoheptadecanoyl-lipoteichoic acid synthesis n=24 unlinked D-alanine substituted, no gene assigned.
- Isoheptadecanoyllipoteichoic acid (n=24), linked, unsubstituted + 24 UDP-N-acetyl-alpha-D-glucosamine(2-) ⇌ 24 H+ + Isoheptadecanoyllipoteichoic acid (n=24), linked, N-acetyl-D-glucosamine + 24 UDP in the cytosol. isoheptadecanoyl-lipoteichoic acid synthesis (n=24), linked, N-acetylglucosamine substituted (EC 2.7.8.-), encoded by HMPREF9580_RS04155.
- D-Glucosamine 1-phosphate ⇌ D-Glucosamine 6-phosphate in the cytosol. phosphoglucosamine mutase (EC 5.4.2.10), encoded by 765082.3.93_3.peg.
- 1,2-Diacyl-sn-glycerol (dioctadecanoyl, n-C18:0) + UDPglucose → H+ + Monoglucosyl-1,2 distearoylglycerol + UDP in the cytosol. Stearoyl-UDP-glucosyltransferase monoglucosyl, no gene assigned.
- Monoglucosyl-1,2 distearoylglycerol + UDPglucose → Diglucosyl-1,2 distearoylglycerol + H+ + UDP in the cytosol. Stearoyl-UDP-glucosyltransferase diglucosyl, no gene assigned.
- 24 CDPglycerol + Diglucosyl-1,2 distearoylglycerol ⇌ 24 CMP + 24 H+ + Stearoyllipoteichoic acid (n=24), linked, unsubstituted in the cytosol. stearoyl-lipoteichoic acid synthesis (n=24), linked, unsubstituted (EC 2.7.8.12), no gene assigned.
- Stearoyllipoteichoic acid (n=24), linked, unsubstituted + 24 UDPglucose ⇌ 24 H+ + Stearoyllipoteichoic acid (n=24), linked, glucose substituted + 24 UDP in the cytosol. Stearoyl-lipoteichoic acsd synthesis n=24 linked glucose substituted, no gene assigned.
- 24 D-alanine + 24 ATP + Stearoyllipoteichoic acid (n=24), linked, unsubstituted → 24 AMP + 24 H2O + 24 Diphosphate + Stearoyllipoteichoic acid (n=24), linked, D-alanine substituted in the cytosol. Stearoyl-lipoteichoic acid synthesis n=24 unlinked D-alanine substituted, no gene assigned.
- Stearoyllipoteichoic acid (n=24), linked, unsubstituted + 24 UDP-N-acetyl-alpha-D-glucosamine(2-) ⇌ 24 H+ + Stearoyllipoteichoic acid (n=24), linked, N-acetyl-D-glucosamine + 24 UDP in the cytosol. stearoyl-lipoteichoic acid synthesis (n=24), linked, N-acetylglucosamine substituted (EC 2.7.8.-), encoded by HMPREF9580_RS04155.
- 24 CDPglycerol + Diglucosyl-1,2 dianteisoheptadecanoylglycerol ⇌ Anteisoheptadecanoyllipoteichoic acid (n=24), linked, unsubstituted + 24 CMP + 24 H+ in the cytosol. anteisoheptadecanoyl-lipoteichoic acid synthesis (n=24), linked, unsubstituted (EC 2.7.8.12), no gene assigned.
- Anteisoheptadecanoyllipoteichoic acid (n=24), linked, unsubstituted + 24 UDPglucose ⇌ Anteisoheptadecanoyllipoteichoic acid (n=24), linked, glucose substituted + 24 H+ + 24 UDP in the cytosol. Anteisoheptadecanoyl-lipoteichoic acid synthesis n=24 linked glucose substituted, no gene assigned.
- Anteisoheptadecanoyllipoteichoic acid (n=24), linked, unsubstituted + 24 D-alanine + 24 ATP → Anteisoheptadecanoyllipoteichoic acid (n=24), linked, D-alanine substituted + 24 AMP + 24 H2O + 24 Diphosphate in the cytosol. Anteisoheptadecanoyl-lipoteichoic acid synthesis n=24 unlinked D-alanine substituted, no gene assigned.
- Anteisoheptadecanoyllipoteichoic acid (n=24), linked, unsubstituted + 24 UDP-N-acetyl-alpha-D-glucosamine(2-) ⇌ Anteisoheptadecanoyllipoteichoic acid (n=24), linked, N-acetyl-D-glucosamine + 24 H+ + 24 UDP in the cytosol. anteisoheptadecanoyl-lipoteichoic acid synthesis (n=24), linked, N-acetylglucosamine substituted (EC 2.7.8.-), encoded by HMPREF9580_RS04155.
- Myristoyllipoteichoic acid (n=24), linked, unsubstituted + 24 UDP-N-acetyl-alpha-D-glucosamine(2-) ⇌ 24 H+ + Myristoyllipoteichoic acid (n=24), linked, N-acetyl-D-glucosamine + 24 UDP in the cytosol. myristoyl-lipoteichoic acid synthesis (n=24), linked, N-acetylglucosamine substituted (EC 2.7.8.-), encoded by HMPREF9580_RS04155.
- Palmitoyllipoteichoic acid (n=24), linked, unsubstituted + 24 UDP-N-acetyl-alpha-D-glucosamine(2-) ⇌ 24 H+ + Palmitoyllipoteichoic acid (n=24), linked, N-acetyl-D-glucosamine + 24 UDP in the cytosol. palmitoyl-lipoteichoic acid synthesis (n=24), linked, N-acetylglucosamine substituted (EC 2.7.8.-), encoded by HMPREF9580_RS04155.
- Anteisopentadecanoyllipoteichoic acid (n=24), linked, unsubstituted + 24 UDP-N-acetyl-alpha-D-glucosamine(2-) ⇌ Anteisopentadecanoyllipoteichoic acid (n=24), linked, N-acetyl-D-glucosamine + 24 H+ + 24 UDP in the cytosol. anteisopentadecanoyl-lipoteichoic acid synthesis (n=24), linked, N-acetylglucosamine substituted (EC 2.7.8.-), encoded by HMPREF9580_RS04155.
- Isotetradecanoyllipoteichoic acid (n=24), linked, unsubstituted + 24 UDP-N-acetyl-alpha-D-glucosamine(2-) ⇌ 24 H+ + Isotetradecanoyllipoteichoic acid (n=24), linked, N-acetyl-D-glucosamine + 24 UDP in the cytosol. isotetradecanoyl-lipoteichoic acid synthesis (n=24), linked, N-acetylglucosamine substituted (EC 2.7.8.-), encoded by HMPREF9580_RS04155.
- Isopentadecanoyllipoteichoic acid (n=24), linked, unsubstituted + 24 UDP-N-acetyl-alpha-D-glucosamine(2-) ⇌ 24 H+ + Isopentadecanoyllipoteichoic acid (n=24), linked, N-acetyl-D-glucosamine + 24 UDP in the cytosol. isopentadecanoyl-lipoteichoic acid synthesis (n=24), linked, N-acetylglucosamine substituted (EC 2.7.8.-), encoded by HMPREF9580_RS04155.
- Isohexadecanoyllipoteichoic acid (n=24), linked, unsubstituted + 24 UDP-N-acetyl-alpha-D-glucosamine(2-) ⇌ 24 H+ + Isohexadecanoyllipoteichoic acid (n=24), linked, N-acetyl-D-glucosamine + 24 UDP in the cytosol. isohexadecanoyl-lipoteichoic acid synthesis (n=24), linked, N-acetylglucosamine substituted (EC 2.7.8.-), encoded by HMPREF9580_RS04155.
- H+ + NADPH + UDP-N-acetyl-3-O-(1-carboxyvinyl)-D-glucosamine → NADP+ + UDP-N-acetylmuramate in the cytosol. UDP-N-acetylenolpyruvoylglucosamine reductase (EC 1.1.1.158), encoded by HMPREF9580_RS06795 or WP_002516000.1.
- L-alanine + ATP + UDP-N-acetylmuramate → ADP + H+ + phosphate + UDP-N-acetylmuramoyl-L-alanine in the cytosol. UDP-N-acetylmuramoyl-L-alanine synthetase (EC 6.3.2.8), encoded by HMPREF9580_RS06475 or WP_002515672.1.
- ATP + D-Glutamate + UDP-N-acetylmuramoyl-L-alanine → ADP + H+ + phosphate + UDP-N-acetylmuramoyl-L-alanyl-D-glutamate in the cytosol. UDP-N-acetylmuramoyl-L-alanyl-D-glutamate synthetase (EC 6.3.2.9), encoded by HMPREF9580_RS06490.
- ATP + L-lysine + UDP-N-acetylmuramoyl-L-alanyl-D-glutamate ⇌ ADP + H+ + phosphate + UDP-N-acetylmuramoyl-L-alanyl-alpha-D-glutamyl-L-lysine in the cytosol. UDP-N-acetylmuramoyl-L-alanyl-D-glutamate:L-lysine ligase, encoded by WP_002516638.1 or HMPREF9580_RS00700.
- meso-2,6-Diaminoheptanedioate + ATP + UDP-N-acetylmuramoyl-L-alanyl-D-glutamate → ADP + H+ + phosphate + UDP-N-acetylmuramoyl-L-alanyl-D-gamma-glutamyl-meso-2,6-diaminopimelate in the cytosol. UDP-N-acetylmuramoyl-L-alanyl-D-glutamyl-meso-2,6-diaminopimelate synthetase (EC 6.3.2.13), encoded by HMPREF9580_RS06505.
- D-Alanyl-D-alanine + ATP + UDP-N-acetylmuramoyl-L-alanyl-D-gamma-glutamyl-meso-2,6-diaminopimelate → ADP + H+ + phosphate + UDP-N-acetylmuramoyl-L-alanyl-D-glutamyl-meso-2,6-diaminopimeloyl-D-alanyl-D-alanine in the cytosol. UDP-N-acetylmuramoyl-L-alanyl-D-glutamyl-meso-2,6-diaminopimeloyl-D-alanyl-D-alanine synthetase (EC 6.3.2.15), no gene assigned.
- Farnesyl diphosphate + 8 Isopentenyl diphosphate → 8 Diphosphate + Undecaprenyl diphosphate in the cytosol. Undecaprenyl diphosphate synthase (EC 2.5.1.31), no gene assigned.
- 2-Octaprenyl-6-methoxy-1,4-benzoquinone + S-Adenosyl-L-methionine → 2-Octaprenyl-3-methyl-6-methoxy-1,4-benzoquinone + S-Adenosyl-L-homocysteine + H+ in the cytosol. URFGTT (EC 2.1.1.-), encoded by 765082.3.2376_13.peg.